Pentose phosphate pathway in an organism or community that the file does not name
Subsystem of ModelinRefCondition_sucsal_c (bgoli/cbmpy-dev), a genome-scale metabolic model of an organism or community that the file does not name. It holds 12 reactions.
The model file names no subsystems; reactions are grouped by the subsystem or pathway that their identifiers have in BiGG, VMH, KEGG or MetaCyc, so a group may be only a fragment of its pathway.

reaction | equation | compartment | EC | gene rule | PMID
G6PBDH: beta-D-Glucose-6-phosphate_NADP+ 1-oxoreductase | D-Glucose 6-phosphate + NADP+ → H+ + NADPH + 6-phospho-D-glucono-1,5-lactone | cytosol | 1.1.1.363, 1.1.1.49 | - | -
PGL: 6-phosphogluconolactonase | H2O + 6-phospho-D-glucono-1,5-lactone → H+ + 6-Phospho-D-gluconate | cytosol | 3.1.1.31 | - | -
GND: phosphogluconate dehydrogenase | NADP+ + 6-Phospho-D-gluconate → CO2 + NADPH + D-Ribulose 5-phosphate | cytosol | 1.1.1.351, 1.1.1.44 | - | -
RPI: ribose-5-phosphate isomerase | alpha-D-Ribose 5-phosphate ⇌ D-Ribulose 5-phosphate | cytosol | 5.3.1.6 | - | -
RPE: ribulose 5-phosphate 3-epimerase | D-Ribulose 5-phosphate ⇌ D-Xylulose 5-phosphate | cytosol | 5.1.3.1 | - | -
TKT1: transketolase | alpha-D-Ribose 5-phosphate + D-Xylulose 5-phosphate ⇌ Glyceraldehyde 3-phosphate + Sedoheptulose 7-phosphate | cytosol | 2.2.1.1 | - | -
TALA: transaldolase | Glyceraldehyde 3-phosphate + Sedoheptulose 7-phosphate ⇌ D-Erythrose 4-phosphate + D-Fructose 6-phosphate | cytosol | 2.2.1.2 | - | -
FBA3: Sedoheptulose 1,7-bisphosphate D-glyceraldehyde-3-phosphate-lyase | Sedoheptulose 1,7-bisphosphate ⇌ D-Erythrose 4-phosphate + Dihydroxyacetone phosphate | cytosol | 4.1.2, 4.1.2.13 | - | -
TKT2: transketolase(2) | D-Erythrose 4-phosphate + D-Xylulose 5-phosphate ⇌ Glyceraldehyde 3-phosphate + D-Fructose 6-phosphate | cytosol | 2.2.1.1 | - | -
PFK_3: phosphofructokinase (s7p) | ATP + Sedoheptulose 7-phosphate → ADP + H+ + Sedoheptulose 1,7-bisphosphate | cytosol | 2.7.1, 2.7.1.11 | - | -
SBP: sedoheptulose-bisphosphatase | H2O + Sedoheptulose 1,7-bisphosphate → Phosphate + Sedoheptulose 7-phosphate | cytosol | 3.1.3.11, 3.1.3.37 | - | -
G6PDH2: glucose 6-phosphate dehydrogenase | D-Glucose 6-phosphate + NADP+ → H+ + NADPH + 6-phospho-D-glucono-1,5-lactone | cytosol | - | - | -